AGORA2 Bifidobacterium breve NCFB 2258: Reactions with no subsystem
Organism: Bifidobacterium breve NCFB 2258
3 reactions and 6 genes.

- ADP [cytosol] + 4 H+ [extracellular space] + phosphate [cytosol] -> ATP [cytosol] + H2O [cytosol] + 3 H+ [cytosol]. ATP synthase (four protons for one ATP) (EC 3.6.3.14), encoded by B2258_RS01435 and B2258_RS01450 and unknown genes and B2258_RS01455 and unknown genes and B2258_RS01440 and B2258_RS01445. MetaNetX MNXR81785.
- Reduced ferredoxin + NADP+ <-> Oxidized ferredoxin + H+ + NADPH in the cytosol. ferredoxin oxidoreductase (EC 1.18.1.2), encoded by B2258_RS00385. MetaNetX MNXR2293.
- 0.0079397 10-Formyltetrahydrofolate + 0.0079397 2-Demethylmenaquinone 8 + 0.0079397 5-Methyltetrahydrofolate + 0.0079397 acyl carrier protein + 0.0018061 Peptidoglycan polymer (n subunits) + 0.0079397 Adenosylcobalamin + 0.0018061 Anteisoheptadecanoyllipoteichoic acid (n=24), linked, unsubstituted + 0.0018061 Anteisoheptadecanoyllipoteichoic acid (n=24), linked, N-acetyl-D-glucosamine + 0.0018061 Anteisoheptadecanoyllipoteichoic acid (n=24), linked, D-alanine substituted + 0.0018061 Anteisoheptadecanoyllipoteichoic acid (n=24), linked, glucose substituted + 0.26756 L-alanine + 0.0079397 S-Adenosyl-L-methionine + 0.1934 L-arginine + 0.14833 L-asparagine + 0.14833 L-aspartate + 41.2914 ATP + 0.0079397 calcium(2+) + 0.0079397 Chloride + 0.0085871 cardiolipin (tetraoctadecanoyl, n-C18:0) + 0.0085871 cardiolipin (14-methyl-hexadecanoyl, anteiso-C17) + 0.0085871 cardiolipin (15-methyl-hexadecanoyl, iso-C17) + 0.0079397 CoA + 0.0079397 Co2+ + 0.026124 CTP + 0.0079397 Cu2+ + 0.056954 L-cysteine + 0.011098 dATP + 0.015773 dCTP + 0.015773 dGTP + DNA replication + 0.011098 dTTP + 0.0079397 FAD + 0.0079397 Fe2+ + 0.0079397 Fe3+ + 0.261 L-glutamine + 0.261 L-glutamate + 0.40933 Glycine + 0.0018061 glycerol teichoic acid (n=45), linked, unsubstituted + 0.0018061 glycerol teichoic acid (n=45), linked, D-ala substituted + 0.0018061 glycerol teichoic acid (n=45), linked, glucose substituted + 0.0079397 Reduced glutathione + 0.042403 GTP + 41.257 H+ + 0.081948 L-histidine + 0.0018061 Isoheptadecanoyllipoteichoic acid (n=24), linked, unsubstituted + 0.0018061 Isoheptadecanoyllipoteichoic acid (n=24), linked, N-acetyl-D-glucosamine + 0.0018061 Isoheptadecanoyllipoteichoic acid (n=24), linked, D-alanine substituted + 0.0018061 Isoheptadecanoyllipoteichoic acid (n=24), linked, glucose substituted + 0.27043 L-isoleucine + 0.0079397 potassium + 0.34746 L-leucine + 0.3237 L-lysine + 0.1135 L-methionine + 0.0079397 magnesium + 0.0079397 Mn2+ + 0.0079397 Menaquinone 8 + 0.0079397 NAD+ + 0.0079397 NADP+ + 0.0085871 phosphatidylethanolamine (dioctadecanoyl, n-C18:0) + 0.0085871 Phosphatidylethanolamine (14-methyl-hexadecanoyl, anteiso-C17) + 0.0085871 Phosphatidylethanolamine (15-methyl-hexadecanoyl, iso-C17) + 0.0085871 Phosphatidylglycerol (dioctadecanoyl, n-C18:0) + 0.0085871 Phosphatidylglycerol (14-methyl-hexadecanoyl, anteiso-C17) + 0.0085871 Phosphatidylglycerol (15-methyl-hexadecanoyl, iso-C17) + 0.17619 L-phenylalanine + 0.0079397 Protoheme + 0.16103 L-proline + Protein biosynthesis + 0.0079397 Putrescine + 0.0079397 Pyridoxal 5-phosphate + 0.0079397 Ubiquinone-8 + 0.0079397 Riboflavin + RNA transcription + 0.21675 L-serine + 0.0079397 Siroheme + 0.0079397 sulfate + 0.0079397 Spermidine + 0.0018061 Stearoyllipoteichoic acid (n=24), linked, unsubstituted + 0.0018061 Stearoyllipoteichoic acid (n=24), linked, N-acetyl-D-glucosamine + 0.0018061 Stearoyllipoteichoic acid (n=24), linked, D-alanine substituted + 0.0018061 Stearoyllipoteichoic acid (n=24), linked, glucose substituted + 0.0018061 minor teichoic acid (acetylgalactosamine glucose phosphate, n=30) + 0.0079397 5,6,7,8-Tetrahydrofolate + 0.0079397 Thiamine diphosphate + 0.18684 L-threonine + 0.054496 L-tryptophan + 0.11104 L-tyrosine + 0.0018061 Undecaprenyl diphosphate + 0.028225 UTP + 0.30772 L-valine + 0.0079397 Zinc -> 0.0072242 Peptidoglycan polymer (n-1 subunits) + 41.257 ADP + 0.0079397 apoprotein + Produced biomass + 0.0079397 Cobinamide + 0.0079397 5,6-Dimethylbenzimidazole + 45.354 H2O + 41.2491 phosphate + 0.18489 Diphosphate in the cytosol. bio1, no gene assigned.

Genes: B2258_RS01435, B2258_RS01450, B2258_RS01455, B2258_RS01440, B2258_RS01445, B2258_RS00385